Model Exported from COBRA Toolbox (emilpaulitz/PCM): MetaCyc:phylloquinol biosynthesis
Organism: an organism or community that the file does not name
3 reactions and 1 gene.

- [PR010401] Phytyl_diphosphate + 2-Carboxy-1,4-naphthoquinone => CO2, carbon dioxide + Diphosphate, Pyrophosphate + 2-Phytyl-1,4-naphthoquinone in the chloroplast. phytyl-diphosphate:2-carboxy-1,4-naphthoquinone phytyltransferase (EC 2.5.1.130), no gene assigned. Evidence and GPR from Uniprot or BRENDA
- Nicotinamide adenine dinucleotide phosphate - reduced + H+, proton + 2-Phytyl-1,4-naphthoquinone <=> Nicotinamide adenine dinucleotide phosphate + Demethylphylloquinol in the chloroplast. NADPH:demethylphylloquinone oxidoreductase (EC 1.6.5.12), encoded by KIW84_071222.
- S-Adenosylmethionine + Demethylphylloquinol <=> Adenosylhomocysteine + H+, proton + Phylloquinol in the chloroplast. S-adenosyl-L-methionine:2-phytyl-1,4-naphthoquinol C-methyltransferase (EC 2.1.1.329), no gene assigned.